AGORA2 Escherichia coli KTE169: Unassigned
Organism: Escherichia coli KTE169
5 reactions and 10 genes.

reaction | equation | compartment | EC | gene rule | PMID
r0318i: Propanoate:CoA ligase (AMP-forming) irreversible | ATP + H+ + Propionate → Propinol adenylate + Diphosphate | cytosol | - | A31M_RS22305 or WP_000078222.1 | -
r0220: Propinol Adenylate:Coa Ligase (AMP-Forming) Ec:6.2.1.17 Ec:6.2.1.1 | Propinol adenylate + CoA ⇌ AMP + H+ + Propanoyl-CoA | cytosol | 6.2.1.17 | A31M_RS22305 or WP_000078222.1 | -
r0339: ATP:(R)-Glycerate 3-Phosphotransferase Ec:2.7.1.31 | ATP + D-glycerate → 3-Phospho-D-glycerate + ADP + H+ | cytosol | 2.7.1.31 | (WP_000706582.1 or A31M_RS18200 or WP_001350199.1 or A31M_RS20720) or (WP_001350223.1 or A31M_RS08440 or A31M_RS12535) | -
r0422: Isocitrate:NADP+ Oxidoreductase (Decarboxylating) Ec:1.1.1.42 | Isocitrate + NADP+ ⇌ oxalatosuccinate(3-) + H+ + NADPH | cytosol | 1.1.1.42 | A31M_RS14770 | -
r0082: Oxalosuccinate:NADP+ Oxidoreductase (Decarboxylating) Ec:1.1.1.42 | oxalatosuccinate(3-) + H+ → 2-Oxoglutarate + CO2 | cytosol | 1.1.1.42 | A31M_RS14770 | -

Genes: A31M_RS14770, A31M_RS22305, WP_000078222.1, WP_000706582.1, A31M_RS18200, WP_001350199.1, A31M_RS20720, WP_001350223.1, A31M_RS08440, A31M_RS12535